1121114.32 (emmamglass/ProbioticsAndWomensHealth): Cyanoamino acid metabolism
Organism: Blautia producta ATCC 27340 = DSM 2950
6 reactions and 17 genes.
The model file names no subsystems; reactions are grouped by the subsystem or pathway that their identifiers have in BiGG, VMH, KEGG or MetaCyc, so a group may be only a fragment of its pathway.
Identifiers like bpro:PMF13cell1_00941 are KEGG genes, often of other species, which seem to stand in for this genome's matching genes.

1. (R)-Prunasin beta-D-glucohydrolase, EC 3.2.1.118
   H2O + (R)-Prunasin ⇌ Mandelonitrile + ALPHA-D-GLUCOSE  (cytosol)
   Genes: bpro:PMF13cell1_00941 or salh:HMF8227_00894 or lpk:LACPI_0678 or tle:Tlet_1036 or bpro:PMF13cell1_05049 or xhy:FZ025_16700 or bpro:PMF13cell1_01824 or bpro:PMF13cell1_03439 or bpro:PMF13cell1_01599 or bpro:PMF13cell1_00380 or noa:BKM31_32915 or now:GBF35_11770 or bpro:PMF13cell1_01365 or pfla:Pflav_048140

2. amygdalin beta-glucosidase, EC 3.2.1.117
   (R)-Prunasin + ALPHA-D-GLUCOSE ⇌ (R)-Amygdalin + H2O  (cytosol)
   Genes: bpro:PMF13cell1_00941 or salh:HMF8227_00894 or lpk:LACPI_0678 or tle:Tlet_1036 or bpro:PMF13cell1_05049 or xhy:FZ025_16700 or bpro:PMF13cell1_01824 or bpro:PMF13cell1_03439 or bpro:PMF13cell1_01599 or bpro:PMF13cell1_00380 or noa:BKM31_32915 or now:GBF35_11770 or bpro:PMF13cell1_01365 or pfla:Pflav_048140

3. Formamidase, EC 3.5.1.49
   Formamide + H2O → NH3 + Formate  (cytosol)
   Genes: bpro:PMF13cell1_01091

4. (5-Glutamyl)-peptide:amino-acid 5-glutamyltransferase, EC 2.3.2.2
   L-3-Cyanoalanine + L-Glutamate ⇌ gamma-Glutamyl-beta-cyanoalanine + H2O  (cytosol)
   Genes: hpaz:K756_11830

5. alpha-Aminopropiononitrile aminohydrolase, EC 3.5.5.1
   alpha-Aminopropiononitrile + 2 H2O + H+ ⇌ NH3 + D-Alanine  (cytosol)
   Genes: ges:VT84_22790

6. gamma-Amino-gamma-cyanobutanoate aminohydrolase, EC 3.5.5.1
   4-Amino-4-cyanobutanoic acid + 2 H2O ⇌ NH3 + D-Glutamate  (cytosol)
   Genes: ges:VT84_22790